A KEGG organism pathway
Organism: Georgenia phoenicis (Prokaryotes > Bacteria > Actinomycetota > Georgenia)
Projected from a reference pathway through KEGG orthologs, so not all of it need apply to this organism.
Only part of this genome's gene assignments is listed here.

[Reaction sequence 1 (genes listed for only part of it)]
1. D-Fructose 6-phosphate <=> D-Glucosamine 6-phosphate. Reaction R00768.
2. D-Glucosamine 6-phosphate <=> alpha-D-Glucosamine 1-phosphate. Reaction R02060.
3. alpha-D-Glucosamine 1-phosphate <=> N-Acetyl-alpha-D-glucosamine 1-phosphate. Acetyl-CoA + alpha-D-Glucosamine 1-phosphate <=> CoA + N-Acetyl-alpha-D-glucosamine 1-phosphate (R05332, EC 2.3.1.157). Catalysed by bifunctional UDP-N-acetylglucosamine pyrophosphorylase / glucosamine-1-phosphate N-acetyltransferase: glmU (AA0005_16450).
4. N-Acetyl-alpha-D-glucosamine 1-phosphate <=> UDP-N-acetyl-alpha-D-glucosamine. UTP + N-Acetyl-alpha-D-glucosamine 1-phosphate <=> Diphosphate + UDP-N-acetyl-alpha-D-glucosamine (R00416, EC 2.7.7.23). Catalysed by bifunctional UDP-N-acetylglucosamine pyrophosphorylase / glucosamine-1-phosphate N-acetyltransferase: glmU.

[Reaction sequence 2 (genes listed for only part of it)]
1. Glycine + Lipoylprotein <=> [Protein]-S8-aminomethyldihydrolipoyllysine + CO2. Reaction R03425.
2. [Protein]-S8-aminomethyldihydrolipoyllysine + Tetrahydrofolate <=> Dihydrolipoylprotein + 5,10-Methylenetetrahydrofolate + Ammonia (R04125, EC 2.1.2.10). Catalysed by glycine cleavage system T protein (aminomethyltransferase): gcvT (AA0005_11630).
3. Dihydrolipoylprotein <=> Lipoylprotein. Dihydrolipoylprotein + NAD+ <=> Lipoylprotein + NADH + H+ (R03815, EC 1.8.1.4). Catalysed by dihydrolipoyl dehydrogenase: lpdA (AA0005_08805).
4. From the substrate of step 2: Glycine + Tetrahydrofolate <=> Ammonia + 5,10-Methylenetetrahydrofolate. Glycine + Tetrahydrofolate + NAD+ <=> 5,10-Methylenetetrahydrofolate + Ammonia + CO2 + NADH + H+ (R01221, EC 1.4.1.27). Catalysed by dihydrolipoyl dehydrogenase: lpdA; glycine cleavage system T protein (aminomethyltransferase): gcvT.

[Reaction sequence 3 (genes listed for only part of it)]
1. beta-D-Glucose 6-phosphate <=> D-Glucono-1,5-lactone 6-phosphate. Reaction R02736 or R10907.
2. D-Glucono-1,5-lactone 6-phosphate <=> 6-Phospho-D-gluconate. Reaction R02035.
3. 6-Phospho-D-gluconate <=> D-Ribulose 5-phosphate. 6-Phospho-D-gluconate + NADP+ <=> D-Ribulose 5-phosphate + CO2 + NADPH + H+ (R01528, EC 1.1.1.44). Catalysed by 6-phosphogluconate dehydrogenase: gnd (AA0005_01650), gndA (AA0005_11865). Alternatively: 6-Phospho-D-gluconate + NAD+ <=> D-Ribulose 5-phosphate + CO2 + NADH + H+ (R10221, EC 1.1.1.343). Catalysed by 6-phosphogluconate dehydrogenase: gnd, gndA.

[Further reactions]
* Acetaldehyde <=> Acetyl-CoA. Acetaldehyde + CoA + NAD+ <=> Acetyl-CoA + NADH + H+ (R00228, EC 1.2.1.10). Catalysed by acetaldehyde dehydrogenase / alcohol dehydrogenase: adhE (AA0005_16095).
* Succinate <=> Succinyl-CoA. ATP + Succinate + CoA <=> ADP + Orthophosphate + Succinyl-CoA (R00405, EC 6.2.1.5). Catalysed by succinyl-CoA synthetase alpha subunit: sucD (AA0005_04540); succinyl-CoA synthetase beta subunit: sucC (AA0005_04535).
* 6-(Hydroxymethyl)-7,8-dihydropterin <=> Dihydropteroate. 6-(Hydroxymethyl)-7,8-dihydropterin + 4-Aminobenzoate <=> Dihydropteroate + H2O (R03066, EC 2.5.1.15). Catalysed by dihydropteroate synthase: folP (AA0005_03385).
* 6-Hydroxymethyl-7,8-dihydropterin diphosphate <=> Dihydropteroate. 6-Hydroxymethyl-7,8-dihydropterin diphosphate + 4-Aminobenzoate <=> Diphosphate + Dihydropteroate (R03067, EC 2.5.1.15). Catalysed by dihydropteroate synthase: folP.
* L-Methionine <=> S-Adenosyl-L-methionine. Orthophosphate + Diphosphate + S-Adenosyl-L-methionine <=> ATP + L-Methionine + H2O (R00177, EC 2.5.1.6). Catalysed by S-adenosylmethionine synthetase: metK (AA0005_10605).
* 5'-Methylthioadenosine <=> 5-Methylthio-D-ribose. 5'-Methylthioadenosine + H2O <=> Adenine + 5-Methylthio-D-ribose (R01401, EC 3.2.2.9). Catalysed by adenosylhomocysteine nucleosidase: mtnN (AA0005_01380).
* 5'-Phosphoribosyl-N-formylglycinamide <=> 2-(Formamido)-N1-(5'-phosphoribosyl)acetamidine. ATP + 5'-Phosphoribosyl-N-formylglycinamide + L-Glutamine + H2O <=> ADP + Orthophosphate + 2-(Formamido)-N1-(5'-phosphoribosyl)acetamidine + L-Glutamate (R04463, EC 6.3.5.3). Catalysed by phosphoribosylformylglycinamidine synthase subunit PurL: purL (AA0005_02835).
* 2-(Formamido)-N1-(5'-phosphoribosyl)acetamidine <=> Aminoimidazole ribotide. ATP + 2-(Formamido)-N1-(5'-phosphoribosyl)acetamidine <=> ADP + Orthophosphate + Aminoimidazole ribotide (R04208, EC 6.3.3.1). Catalysed by phosphoribosylformylglycinamidine cyclo-ligase: purM (AA0005_02940).
* Phosphoenolpyruvate <=> Pyruvate. ATP + Pyruvate <=> ADP + Phosphoenolpyruvate (R00200, EC 2.7.1.40). Catalysed by pyruvate kinase: pyk (AA0005_09580).
* L-Glutamate <=> L-Glutamyl-tRNA(Glu). tRNA(Glu) + L-Glutamate + ATP <=> L-Glutamyl-tRNA(Glu) + Diphosphate + AMP (R05578, EC 6.1.1.17). Catalysed by glutamyl-tRNA synthetase: gltX (AA0005_06335).
* (2S,4S)-4-Hydroxy-2,3,4,5-tetrahydrodipicolinate <=> 2,3,4,5-Tetrahydrodipicolinate. 2,3,4,5-Tetrahydrodipicolinate + NAD+ + H2O <=> (2S,4S)-4-Hydroxy-2,3,4,5-tetrahydrodipicolinate + NADH + H+ (R04198, EC 1.17.1.8). Catalysed by 4-hydroxy-tetrahydrodipicolinate reductase: dapB (AA0005_13220).
* (2S,4S)-4-Hydroxy-2,3,4,5-tetrahydrodipicolinate <=> 2,3,4,5-Tetrahydrodipicolinate. 2,3,4,5-Tetrahydrodipicolinate + NADP+ + H2O <=> (2S,4S)-4-Hydroxy-2,3,4,5-tetrahydrodipicolinate + NADPH + H+ (R04199, EC 1.17.1.8). Catalysed by 4-hydroxy-tetrahydrodipicolinate reductase: dapB.
* LL-2,6-Diaminoheptanedioate <=> meso-2,6-Diaminoheptanedioate (R02735, EC 5.1.1.7). Catalysed by diaminopimelate epimerase: dapF (AA0005_12765).
* D-Xylulose <=> D-Xylulose 5-phosphate. ATP + D-Xylulose <=> ADP + D-Xylulose 5-phosphate (R01639, EC 2.7.1.17). Catalysed by xylulokinase: xylB (AA0005_14425).
* 2,3,4,5-Tetrahydrodipicolinate <=> N-Succinyl-2-L-amino-6-oxoheptanedioate. Succinyl-CoA + 2,3,4,5-Tetrahydrodipicolinate + H2O <=> CoA + N-Succinyl-2-L-amino-6-oxoheptanedioate (R04365, EC 2.3.1.117). Catalysed by 2,3,4,5-tetrahydropyridine-2,6-dicarboxylate N-succinyltransferase: dapD (AA0005_15835).
* (2S,3R)-3-Hydroxybutane-1,2,3-tricarboxylate <=> Succinate. (2S,3R)-3-Hydroxybutane-1,2,3-tricarboxylate <=> Pyruvate + Succinate (R00409, EC 4.1.3.30). Catalysed by methylisocitrate lyase: prpB (AA0005_03310).
* 4-Methyl-2-oxopentanoate + Thiamin diphosphate <=> 3-Methyl-1-hydroxybutyl-ThPP + CO2 (R07601, EC 1.2.4.4). Catalysed by 2-oxoisovalerate dehydrogenase E1 component subunit alpha: pdhA (AA0005_02190).
* 3-Methyl-1-hydroxybutyl-ThPP + Enzyme N6-(lipoyl)lysine <=> [Dihydrolipoyllysine-residue (2-methylpropanoyl)transferase] S-(3-methylbutanoyl)dihydrolipoyllysine + Thiamin diphosphate (R07602, EC 1.2.4.4). Catalysed by 2-oxoisovalerate dehydrogenase E1 component subunit alpha: pdhA.
* Enzyme N6-(dihydrolipoyl)lysine <=> Enzyme N6-(lipoyl)lysine. Enzyme N6-(dihydrolipoyl)lysine + NAD+ <=> Enzyme N6-(lipoyl)lysine + NADH + H+ (R07618, EC 1.8.1.4). Catalysed by dihydrolipoyl dehydrogenase: lpdA.
* 2-C-Methyl-D-erythritol 2,4-cyclodiphosphate <=> 1-Hydroxy-2-methyl-2-butenyl 4-diphosphate. 2-C-Methyl-D-erythritol 2,4-cyclodiphosphate + 2 Reduced ferredoxin <=> 1-Hydroxy-2-methyl-2-butenyl 4-diphosphate + H2O + 2 Oxidized ferredoxin (R08689, EC 1.17.7.1). Catalysed by (E)-4-hydroxy-3-methylbut-2-enyl-diphosphate synthase: ispG (AA0005_13300).
* 2-C-Methyl-D-erythritol 2,4-cyclodiphosphate <=> 1-Hydroxy-2-methyl-2-butenyl 4-diphosphate. 1-Hydroxy-2-methyl-2-butenyl 4-diphosphate + H2O + Oxidized flavodoxin <=> 2-C-Methyl-D-erythritol 2,4-cyclodiphosphate + Reduced flavodoxin (R10859, EC 1.17.7.3). Catalysed by (E)-4-hydroxy-3-methylbut-2-enyl-diphosphate synthase: ispG.
* N-Acetyl-L-glutamate 5-phosphate <=> N-Acetyl-L-glutamate 5-semialdehyde. N-Acetyl-L-glutamate 5-semialdehyde + Orthophosphate + NADP+ <=> N-Acetyl-L-glutamate 5-phosphate + NADPH + H+ (R03443, EC 1.2.1.38). Catalysed by N-acetyl-gamma-glutamyl-phosphate reductase: argC (AA0005_12320).
* 2-Dehydro-3-deoxy-D-arabino-heptonate 7-phosphate <=> 3-Dehydroquinate. 2-Dehydro-3-deoxy-D-arabino-heptonate 7-phosphate <=> 3-Dehydroquinate + Orthophosphate (R03083, EC 4.2.3.4). Catalysed by 3-dehydroquinate synthase: aroB (AA0005_09545).
* Acetate <=> Acetyl-CoA. ATP + Acetate + CoA <=> AMP + Diphosphate + Acetyl-CoA (R00235, EC 6.2.1.1). Catalysed by acetyl-CoA synthetase: acs (AA0005_00640).
* Orotate + 5-Phospho-alpha-D-ribose 1-diphosphate <=> Orotidine 5'-phosphate. Orotidine 5'-phosphate + Diphosphate <=> Orotate + 5-Phospho-alpha-D-ribose 1-diphosphate (R01870, EC 2.4.2.10). Catalysed by orotate phosphoribosyltransferase: pyrE (AA0005_02705).
* L-Threonine <=> 2-Oxobutanoate. L-Threonine <=> 2-Oxobutanoate + Ammonia (R00996, EC 4.3.1.19). Catalysed by threonine dehydratase: ilvA (AA0005_16145).
* S-Adenosyl-L-homocysteine <=> S-Ribosyl-L-homocysteine. S-Adenosyl-L-homocysteine + H2O <=> S-Ribosyl-L-homocysteine + Adenine (R00194, EC 3.2.2.9). Catalysed by adenosylhomocysteine nucleosidase: mtnN.
* L-Serine <=> Pyruvate. L-Serine <=> Pyruvate + Ammonia (R00220, EC 4.3.1.19). Catalysed by threonine dehydratase: ilvA.
* dTDP-glucose <=> dTDP-4-oxo-6-deoxy-D-glucose. dTDP-glucose <=> dTDP-4-oxo-6-deoxy-D-glucose + H2O (R06513, EC 4.2.1.46). Catalysed by dTDP-glucose 4,6-dehydratase: rfbB (AA0005_15460).
* Xanthosine 5'-phosphate <=> GMP. ATP + Xanthosine 5'-phosphate + Ammonia <=> AMP + Diphosphate + GMP (R01230, EC 6.3.5.2). Catalysed by GMP synthase (glutamine-hydrolysing): guaA (AA0005_04450).
* Xanthosine 5'-phosphate <=> GMP. ATP + Xanthosine 5'-phosphate + L-Glutamine + H2O <=> AMP + Diphosphate + GMP + L-Glutamate (R01231, EC 6.3.5.2). Catalysed by GMP synthase (glutamine-hydrolysing): guaA.
* UDP-alpha-D-galactose <=> UDP-glucose. UDP-glucose <=> UDP-alpha-D-galactose (R00291, EC 5.1.3.2). Catalysed by UDP-glucose 4-epimerase: galE (AA0005_15730).
* alpha-D-Glucose 6-phosphate <=> D-Glucose 1-phosphate. D-Glucose 1-phosphate <=> alpha-D-Glucose 6-phosphate (R00959, EC 5.4.2.2). Catalysed by phosphoglucomutase: pgm (AA0005_01005).
* Starch <=> D-Glucose 1-phosphate. Starch + Orthophosphate <=> Amylose + D-Glucose 1-phosphate (R02111, EC 2.4.1.1). Catalysed by 4-alpha-glucanotransferase: malQ (AA0005_14480).
* D-Glucose 1-phosphate <=> D-Glucose 6-phosphate (R08639, EC 5.4.2.2). Catalysed by phosphoglucomutase: pgm.
* Ubiquinone + NADH + H+ => Ubiquinol + NAD+. Ubiquinone + NADH + H+ + 4 H+ <=> Ubiquinol + NAD+ + 4 H+ (R11945, EC 7.1.1.2). Catalysed by NADH-quinone oxidoreductase subunit F: nuoF (AA0005_03745); NADH-quinone oxidoreductase subunit H: nuoH (AA0005_03755); NADH-quinone oxidoreductase subunit L: nuoL (AA0005_03775).
* D-Ribose 5-phosphate + D-Glyceraldehyde 3-phosphate + L-Glutamine <=> Pyridoxal phosphate. D-Ribose 5-phosphate + D-Glyceraldehyde 3-phosphate + L-Glutamine <=> Pyridoxal phosphate + L-Glutamate + 3 H2O + Orthophosphate (R10089, EC 4.3.3.6). Catalysed by pyridoxal 5'-phosphate synthase pdxS subunit: pdxS (AA0005_09365).
* 2-Oxoadipate <=> Glutaryl-CoA. 2-Oxoadipate + CoA + NAD+ <=> Glutaryl-CoA + CO2 + NADH + H+ (R01933, EC 1.2.1.-). Catalysed by dihydrolipoyl dehydrogenase: lpdA.
* Fumarate <=> L-Aspartate. L-Aspartate <=> Fumarate + Ammonia (R00490, EC 4.3.1.1). Catalysed by aspartate ammonia-lyase: aspA (AA0005_04405).
* Acetate <=> Acetyl adenylate. ATP + Acetate <=> Diphosphate + Acetyl adenylate (R00316, EC 6.2.1.1). Catalysed by acetyl-CoA synthetase: acs.
* Acetyl adenylate <=> Acetyl-CoA. Acetyl adenylate + CoA <=> AMP + Acetyl-CoA (R00236, EC 6.2.1.1). Catalysed by acetyl-CoA synthetase: acs.
* Pyruvate <=> Acetyl-CoA. Pyruvate + CoA + NAD+ <=> Acetyl-CoA + CO2 + NADH + H+ (R00209, EC 1.2.1.104). Catalysed by dihydrolipoyl dehydrogenase: lpdA.
* Phosphoenolpyruvate <=> Pyruvate. Nucleoside triphosphate + Pyruvate <=> NDP + Phosphoenolpyruvate (R02320, EC 2.7.1.40). Catalysed by pyruvate kinase: pyk.
* 2-Oxoglutarate <=> Succinyl-CoA. 2-Oxoglutarate + CoA + NAD+ <=> Succinyl-CoA + CO2 + NADH + H+ (R08549, EC 1.2.1.105). Catalysed by dihydrolipoyl dehydrogenase: lpdA.
* Itaconate <=> Itaconyl-CoA. ATP + Itaconate + CoA <=> ADP + Orthophosphate + Itaconyl-CoA (R02404, EC 6.2.1.5). Catalysed by succinyl-CoA synthetase alpha subunit: sucD; succinyl-CoA synthetase beta subunit: sucC.
* 2-Deoxy-5-keto-D-gluconic acid 6-phosphate <=> 2-Deoxy-5-keto-D-gluconic acid. 2-Deoxy-5-keto-D-gluconic acid + ATP <=> 2-Deoxy-5-keto-D-gluconic acid 6-phosphate + ADP (R05661, EC 2.7.1.92). Catalysed by 5-dehydro-2-deoxygluconokinase: iolC (AA0005_11725).
* GDP <=> GTP. GTP + Pyruvate <=> GDP + Phosphoenolpyruvate (R00430, EC 2.7.1.40). Catalysed by pyruvate kinase: pyk.
* Guanine <=> GMP. GMP + Diphosphate <=> Guanine + 5-Phospho-alpha-D-ribose 1-diphosphate (R01229, EC 2.4.2.8). Catalysed by hypoxanthine phosphoribosyltransferase: hpt (AA0005_03370).
* Xanthine <=> Xanthosine 5'-phosphate. Xanthosine 5'-phosphate + Diphosphate <=> Xanthine + 5-Phospho-alpha-D-ribose 1-diphosphate (R02142, EC 2.4.2.8). Catalysed by hypoxanthine phosphoribosyltransferase: hpt.
* Tetrahydrofolate <=> 10-Formyltetrahydrofolate. 10-Formyltetrahydrofolate + H2O <=> Formate + Tetrahydrofolate (R00944, EC 3.5.1.10). Catalysed by formyltetrahydrofolate deformylase: purU (AA0005_04625).
* dATP <=> dADP. dATP + Pyruvate <=> dADP + Phosphoenolpyruvate (R01138, EC 2.7.1.40). Catalysed by pyruvate kinase: pyk.
* IMP <=> Hypoxanthine. IMP + Diphosphate <=> Hypoxanthine + 5-Phospho-alpha-D-ribose 1-diphosphate (R01132, EC 2.4.2.8). Catalysed by hypoxanthine phosphoribosyltransferase: hpt.
* 3-Methyl-2-oxobutanoic acid <=> [Dihydrolipoyllysine-residue (2-methylpropanoyl)transferase] S-(2-methylpropanoyl)dihydrolipoyllysine. 3-Methyl-2-oxobutanoic acid + Enzyme N6-(lipoyl)lysine <=> [Dihydrolipoyllysine-residue (2-methylpropanoyl)transferase] S-(2-methylpropanoyl)dihydrolipoyllysine + CO2 (R01701, EC 1.2.4.4). Catalysed by 2-oxoisovalerate dehydrogenase E1 component subunit alpha: pdhA.
* 2-Oxobutanoate <=> 2-(alpha-Hydroxypropyl)thiamine diphosphate. 2-Oxobutanoate + Thiamin diphosphate <=> 2-(alpha-Hydroxypropyl)thiamine diphosphate + CO2 (R10996, EC 1.2.4.4). Catalysed by 2-oxoisovalerate dehydrogenase E1 component subunit alpha: pdhA.
* 2-(alpha-Hydroxypropyl)thiamine diphosphate <=> Enzyme N6-(S-propyldihydrolipoyl)lysine. 2-(alpha-Hydroxypropyl)thiamine diphosphate + Enzyme N6-(lipoyl)lysine <=> Enzyme N6-(S-propyldihydrolipoyl)lysine + Thiamin diphosphate (R10997, EC 1.2.4.4). Catalysed by 2-oxoisovalerate dehydrogenase E1 component subunit alpha: pdhA.
* (S)-3-Methyl-2-oxopentanoic acid <=> [Dihydrolipoyllysine-residue (2-methylpropanoyl)transferase] S-(2-methylbutanoyl)dihydrolipoyllysine. (S)-3-Methyl-2-oxopentanoic acid + Enzyme N6-(lipoyl)lysine <=> [Dihydrolipoyllysine-residue (2-methylpropanoyl)transferase] S-(2-methylbutanoyl)dihydrolipoyllysine + CO2 (R04225, EC 1.2.4.4). Catalysed by 2-oxoisovalerate dehydrogenase E1 component subunit alpha: pdhA.
* alpha-D-Ribose 1-phosphate <=> D-Ribose 5-phosphate (R01057, EC 5.4.2.2). Catalysed by phosphoglucomutase: pgm.
* Nicotinate D-ribonucleotide <=> Deamino-NAD+. Deamino-NAD+ + H2O <=> AMP + Nicotinate D-ribonucleotide (R03004, EC 3.6.1.22). Catalysed by NAD+ diphosphatase: nudC (AA0005_14330).
* dGDP <=> dGTP. dGTP + Pyruvate <=> dGDP + Phosphoenolpyruvate (R01858, EC 2.7.1.40). Catalysed by pyruvate kinase: pyk.
* Links Enzyme N6-(lipoyl)lysine + 4-Methyl-2-oxopentanoate and [Dihydrolipoyllysine-residue (2-methylpropanoyl)transferase] S-(3-methylbutanoyl)dihydrolipoyllysine. 4-Methyl-2-oxopentanoate + Enzyme N6-(lipoyl)lysine <=> [Dihydrolipoyllysine-residue (2-methylpropanoyl)transferase] S-(3-methylbutanoyl)dihydrolipoyllysine + CO2 (R01702, EC 1.2.4.4). Catalysed by 2-oxoisovalerate dehydrogenase E1 component subunit alpha: pdhA.
* Maltose <=> D-Glucose. Amylose + n D-Glucose <=> n Maltose (R05196, EC 2.4.1.25). Catalysed by 4-alpha-glucanotransferase: malQ.
* Propanoate <=> Propanoyl-CoA. ATP + Propanoate + CoA <=> AMP + Diphosphate + Propanoyl-CoA (R00925, EC 6.2.1.1). Catalysed by acetyl-CoA synthetase: acs.
* 3,4-Dihydroxymandelaldehyde <=> 3,4-Dihydroxyphenylethyleneglycol. 3,4-Dihydroxyphenylethyleneglycol + NAD+ <=> 3,4-Dihydroxymandelaldehyde + NADH + H+ (R04880, EC 1.1.1.1). Catalysed by acetaldehyde dehydrogenase / alcohol dehydrogenase: adhE.
* Ethanol <=> Acetaldehyde. Ethanol + NAD+ <=> Acetaldehyde + NADH + H+ (R00754, EC 1.1.1.1). Catalysed by acetaldehyde dehydrogenase / alcohol dehydrogenase: adhE.
* Butanal <=> Butanoyl-CoA. Butanal + CoA + NAD+ <=> Butanoyl-CoA + NADH + H+ (R01172, EC 1.2.1.10). Catalysed by acetaldehyde dehydrogenase / alcohol dehydrogenase: adhE.
* Nicotinamide D-ribonucleotide <=> NAD+. NAD+ + H2O <=> AMP + Nicotinamide D-ribonucleotide (R00103, EC 3.6.1.22). Catalysed by NAD+ diphosphatase: nudC.
* Glutaminyl-tRNA <=> L-Glutamyl-tRNA(Gln). Glutaminyl-tRNA + L-Glutamate + Orthophosphate + ADP <=> L-Glutamyl-tRNA(Gln) + L-Glutamine + ATP + H2O (R03905, EC 6.3.5.7). Catalysed by aspartyl-tRNA(Asn)/glutamyl-tRNA(Gln) amidotransferase subunit B: gatB (AA0005_13970).
* trans-3-Chloroallyl aldehyde <=> trans-3-Chloro-2-propene-1-ol. trans-3-Chloro-2-propene-1-ol + NAD+ <=> trans-3-Chloroallyl aldehyde + NADH + H+ (R05233, EC 1.1.1.1). Catalysed by acetaldehyde dehydrogenase / alcohol dehydrogenase: adhE.
* cis-3-Chloroallyl aldehyde <=> cis-3-Chloro-2-propene-1-ol. cis-3-Chloro-2-propene-1-ol + NAD+ <=> cis-3-Chloroallyl aldehyde + NADH + H+ (R05234, EC 1.1.1.1). Catalysed by acetaldehyde dehydrogenase / alcohol dehydrogenase: adhE.

[Other genes on the map]
* atpA (AA0005_05060): F-type H+/Na+-transporting ATPase subunit alpha [K02111; EC 7.1.2.2, 7.2.2.1]

The pathway described above: Metabolic pathways - Georgenia phoenicis
KEGG pathway gpe01100
Class: Pathway map

[Modules complete in this genome]
* De novo purine biosynthesis, PRPP + glutamine => IMP (M00048)
* NADH:quinone oxidoreductase, prokaryotes (M00144)
* Isoleucine biosynthesis, threonine => 2-oxobutanoate => isoleucine (M00570)
* F-type ATPase, prokaryotes and chloroplasts (M00157)
* UDP-GlcNAc biosynthesis, prokaryotes, Fru-6P => UDP-GlcNAc (M00909)
* UDP-MurNAc biosynthesis, Fru-6P => UDP-MurNAc (M00995)
